A KEGG organism pathway
Organism: Staphylococcus aureus subsp. aureus USA300_FPR3757 (CA-MRSA) (Prokaryotes > Bacteria > Bacilli > Staphylococcus)
The steps and any description are KEGG's general ones. This genome's genes are matched to them by orthology.

Reaction sequence 1:
Step 1: Carbamoyl phosphate + L-Ornithine => L-Citrulline. Carbamoyl phosphate + L-Ornithine <=> Orthophosphate + L-Citrulline (R01398, EC 2.1.3.3). Catalysed by ornithine carbamoyltransferase: arcB (SAUSA300_2569), arcB (SAUSA300_0062), argF (SAUSA300_1062).
Step 2: L-Citrulline + L-Aspartate => N-(L-Arginino)succinate. ATP + L-Citrulline + L-Aspartate <=> AMP + Diphosphate + N-(L-Arginino)succinate (R01954, EC 6.3.4.5). Catalysed by argininosuccinate synthase: argG (SAUSA300_0864).
Step 3: N-(L-Arginino)succinate => L-Arginine + Fumarate. N-(L-Arginino)succinate <=> Fumarate + L-Arginine (R01086, EC 4.3.2.1). Catalysed by argininosuccinate lyase: argH (SAUSA300_0863).

Reaction sequence 2 (genes listed for only part of it):
Step 1: Ammonia => L-Glutamine. ATP + L-Glutamate + Ammonia <=> ADP + Orthophosphate + L-Glutamine (R00253, EC 6.3.1.2). Catalysed by glutamine synthetase: glnA (SAUSA300_1201).
Step 2: L-Glutamine => Carbamoyl phosphate. 2 ATP + L-Glutamine + HCO3- + H2O <=> 2 ADP + Orthophosphate + L-Glutamate + Carbamoyl phosphate (R00575, EC 6.3.5.5). Catalysed by carbamoyl-phosphate synthase large subunit: carB (SAUSA300_1096); carbamoyl-phosphate synthase small subunit: carA (SAUSA300_1095).
Step 3: Carbamoyl phosphate => L-Citrulline. Reaction R01398 (arcB, argF), as in step 1 of reaction sequence 1.
Step 4: L-Citrulline => N-(L-Arginino)succinate. Reaction R01954 (argG), as in step 2 of reaction sequence 1.
Step 5: N-(L-Arginino)succinate => L-Arginine. Reaction R01086 (argH), as in step 3 of reaction sequence 1.
Step 6: L-Arginine => CO2 + Ammonia. Reaction R13308. No gene is listed for this step.

Reaction sequence 3 (genes listed for only part of it):
Step 1: L-Glutamate => N-Acetyl-L-glutamate. Acetyl-CoA + L-Glutamate <=> CoA + N-Acetyl-L-glutamate (R00259, EC 2.3.1.1). Catalysed by glutamate N-acetyltransferase / amino-acid N-acetyltransferase: argJ (SAUSA300_0185).
Step 2: N-Acetyl-L-glutamate => N-Acetyl-L-glutamate 5-phosphate. ATP + N-Acetyl-L-glutamate <=> ADP + N-Acetyl-L-glutamate 5-phosphate (R02649, EC 2.7.2.8). Catalysed by acetylglutamate kinase: argB (SAUSA300_0184).
Step 3: N-Acetyl-L-glutamate 5-phosphate => N-Acetyl-L-glutamate 5-semialdehyde. N-Acetyl-L-glutamate 5-semialdehyde + Orthophosphate + NADP+ <=> N-Acetyl-L-glutamate 5-phosphate + NADPH + H+ (R03443, EC 1.2.1.38). Catalysed by N-acetyl-gamma-glutamyl-phosphate reductase: argC (SAUSA300_0186).
Step 4: N-Acetyl-L-glutamate 5-semialdehyde => N-Acetylornithine. Reaction R02283. No gene is listed for this step.
Step 5: N-Acetylornithine <=> L-Ornithine. N-Acetylornithine + L-Glutamate <=> L-Ornithine + N-Acetyl-L-glutamate (R02282, EC 2.3.1.35). Catalysed by glutamate N-acetyltransferase / amino-acid N-acetyltransferase: argJ.

Further reactions:
- L-Arginine => L-Ornithine + Urea. L-Arginine + H2O <=> L-Ornithine + Urea (R00551, EC 3.5.3.1). Catalysed by arginase: rocF (SAUSA300_2114).
- L-Glutamate <=> Ammonia. L-Glutamate + NAD+ + H2O <=> 2-Oxoglutarate + Ammonia + NADH + H+ (R00243, EC 1.4.1.2). Catalysed by glutamate dehydrogenase: gudB (SAUSA300_0861).
- Ammonia <=> Carbamoyl phosphate. ATP + Ammonia + HCO3- <=> ADP + Carbamoyl phosphate + H2O (R00150, EC 2.7.2.2). Catalysed by carbamate kinase: arcC (SAUSA300_2567), arcC (SAUSA300_0061), arcC (SAUSA300_1063).
- L-Arginine <=> L-Citrulline. L-Arginine + H2O <=> L-Citrulline + Ammonia (R00552, EC 3.5.3.6). Catalysed by arginine deiminase: arcA (SAUSA300_2570), arcA (SAUSA300_0065).
- L-Arginine <=> L-Citrulline. 2 L-Arginine + 3 Reduced flavodoxin + 4 Oxygen <=> 2 L-Citrulline + 2 Nitric oxide + 3 Oxidized flavodoxin + 4 H2O (R11711, EC 1.14.14.47). Catalysed by nitric-oxide synthase, bacterial: SAUSA300_1895.
- L-Glutamine => Ammonia. L-Glutamine + H2O <=> L-Glutamate + Ammonia (R00256, EC 3.5.1.2, 6.3.5.5). Catalysed by carbamoyl-phosphate synthase large subunit: carB; carbamoyl-phosphate synthase small subunit: carA; phosphoribosylformylglycinamidine synthase subunit PurQ / glutaminase: purQ (SAUSA300_0970).
- Urea => Ammonia + HCO3-. Urea + 2 H2O <=> HCO3- + 2 Ammonia (R13420, EC 3.5.1.5). Catalysed by urease subunit alpha: ureC (SAUSA300_2240); urease subunit beta: ureB (SAUSA300_2239); urease subunit gamma: ureA (SAUSA300_2238).

The pathway described above: Arginine biosynthesis - Staphylococcus aureus subsp. aureus USA300_FPR3757 (CA-MRSA)
KEGG pathway saa00220
Class: Metabolism > Amino acid metabolism

Modules complete in this genome:
- Arginine biosynthesis, ornithine => arginine (M00844)
